metacyc_16_0_correct_with_REVERSE (sthiele/pyasp): benzoate biosynthesis I (CoA-dependent, beta-oxidative)
Organism: an organism or community that the file does not name
4 reactions.
The model file names no subsystems; reactions are grouped by the subsystem or pathway that their identifiers have in BiGG, VMH, KEGG or MetaCyc, so a group may be only a fragment of its pathway.

reaction | equation | compartment | EC | gene rule | PMID
RXN-11272 | benzylbenzoate: C14H12O2 + H2O: H2O <=> H+: H + benzoate: C7H5O2 + benzyl alcohol: C7H8O | CCO-CYTOSOL | - | - | -
RXN-2002 | (E)-cinnamoyl-CoA: C30H38N7O17P3S + H2O: H2O => 3-hydroxy-3-phenylpropionyl-CoA: C30H40N7O18P3S | CCO-CYTOSOL | - | - | -
RXN-2003: R244-RXN | 3-hydroxy-3-phenylpropionyl-CoA: C30H40N7O18P3S + NADP+: C21H25N7O17P3 => 3-oxo-3-phenylpropionyl-CoA: C30H38N7O18P3S + H+: H + NADPH: C21H26N7O17P3 | CCO-CYTOSOL | - | - | -
RXN-2005 | benzoyl-CoA: C28H36N7O17P3S + H2O: H2O => H+: H + benzoate: C7H5O2 + coenzyme A: C21H32N7O16P3S | CCO-CYTOSOL | - | - | -